Pathway: Pentose phosphate pathway - Aquimarina sp. AD1
KEGG pathway aqa00030
Organism: Aquimarina sp. AD1 (Prokaryotes > Bacteria > Bacteroidota > Aquimarina)
Projected from a reference pathway through KEGG orthologs, so not all of it need apply to this organism.
Class: Metabolism > Carbohydrate metabolism

[Pentose phosphate pathway, non-oxidative phase, fructose-6P => ribose-5P (module M00007, complete in this genome)]
1) D-Fructose 6-phosphate + D-Glyceraldehyde 3-phosphate <=> D-Erythrose 4-phosphate + D-Xylulose 5-phosphate (R01067, EC 2.2.1.1). Catalysed by transketolase: D1815_09680, D1815_09685.
2) D-Erythrose 4-phosphate + D-Fructose 6-phosphate <=> Sedoheptulose 7-phosphate + D-Glyceraldehyde 3-phosphate. Sedoheptulose 7-phosphate + D-Glyceraldehyde 3-phosphate <=> D-Erythrose 4-phosphate + D-Fructose 6-phosphate (R08575, EC 2.2.1.2). Catalysed by transaldolase: fsa (D1815_08595).
3) Sedoheptulose 7-phosphate + D-Glyceraldehyde 3-phosphate <=> D-Ribose 5-phosphate + D-Xylulose 5-phosphate (R01641, EC 2.2.1.1). Catalysed by transketolase: D1815_09680, D1815_09685.
4) D-Xylulose 5-phosphate <=> D-Ribulose 5-phosphate. D-Ribulose 5-phosphate <=> D-Xylulose 5-phosphate (R01529, EC 5.1.3.1). Catalysed by ribulose-phosphate 3-epimerase: D1815_21625.
5) D-Ribulose 5-phosphate <=> D-Ribose 5-phosphate. D-Ribose 5-phosphate <=> D-Ribulose 5-phosphate (R01056, EC 5.3.1.6). Catalysed by ribose 5-phosphate isomerase B: rpiB (D1815_16630).

[Pentose phosphate pathway (Pentose phosphate cycle) (module M00004, partly present)]
1) beta-D-Glucose 6-phosphate => D-Glucono-1,5-lactone 6-phosphate. Reaction R02736 or R10907. No gene is listed for this step.
2) D-Glucono-1,5-lactone 6-phosphate => 6-Phospho-D-gluconate. Reaction R02035. No gene is listed for this step.
3) 6-Phospho-D-gluconate => D-Ribulose 5-phosphate. 6-Phospho-D-gluconate + NADP+ <=> D-Ribulose 5-phosphate + CO2 + NADPH + H+ (R01528, EC 1.1.1.44). Catalysed by 6-phosphogluconate dehydrogenase: D1815_06510. Alternatively: 6-Phospho-D-gluconate + NAD+ <=> D-Ribulose 5-phosphate + CO2 + NADH + H+ (R10221, EC 1.1.1.343). Catalysed by 6-phosphogluconate dehydrogenase: D1815_06510.
4) D-Ribulose 5-phosphate <=> D-Xylulose 5-phosphate. Reaction R01529 (D1815_21625), as in step 4 of module M00007.
5) From the product of step 3: D-Ribulose 5-phosphate <=> D-Ribose 5-phosphate. Reaction R01056 (rpiB), as in step 5 of module M00007.
6) D-Ribose 5-phosphate + D-Xylulose 5-phosphate <=> Sedoheptulose 7-phosphate + D-Glyceraldehyde 3-phosphate. Reaction R01641 (D1815_09680, D1815_09685), as in step 3 of module M00007.
7) Sedoheptulose 7-phosphate + D-Glyceraldehyde 3-phosphate <=> D-Erythrose 4-phosphate + D-Fructose 6-phosphate. Reaction R08575 (fsa), as in step 2 of module M00007.
8) D-Erythrose 4-phosphate + D-Xylulose 5-phosphate <=> D-Fructose 6-phosphate + D-Glyceraldehyde 3-phosphate. Reaction R01067 (D1815_09680, D1815_09685), as in step 1 of module M00007.
9) D-Fructose 6-phosphate <=> alpha-D-Glucose 6-phosphate. alpha-D-Glucose 6-phosphate <=> D-Fructose 6-phosphate (R13199, EC 5.3.1.9). Catalysed by glucose-6-phosphate isomerase: D1815_15525.
10) alpha-D-Glucose 6-phosphate <=> beta-D-Glucose 6-phosphate (R02739, EC 5.3.1.9). Catalysed by glucose-6-phosphate isomerase: D1815_15525.

[Formaldehyde assimilation, ribulose monophosphate pathway (module M00345, partly present)]
1) D-Ribulose 5-phosphate + Formaldehyde <=> D-arabino-Hex-3-ulose 6-phosphate. Reaction R05338. No gene is listed for this step.
2) D-arabino-Hex-3-ulose 6-phosphate <=> D-Fructose 6-phosphate. Reaction R05339. No gene is listed for this step.
3) D-Fructose 6-phosphate => D-Fructose 1,6-bisphosphate. ATP + D-Fructose 6-phosphate <=> ADP + D-Fructose 1,6-bisphosphate (R00756, EC 2.7.1.11). Catalysed by 6-phosphofructokinase 1: pfkA (D1815_07305), pfkA (D1815_09245).
4) D-Fructose 1,6-bisphosphate <=> D-Glyceraldehyde 3-phosphate. D-Fructose 1,6-bisphosphate <=> Glycerone phosphate + D-Glyceraldehyde 3-phosphate (R01068, EC 4.1.2.13). Catalysed by fructose-bisphosphate aldolase, class II: D1815_21710.

[Further reactions]
- 2-Dehydro-3-deoxy-6-phospho-D-gluconate <=> D-Glyceraldehyde 3-phosphate + Pyruvate (R05605, EC 4.1.2.14). Catalysed by 2-dehydro-3-deoxyphosphogluconate aldolase / (4S)-4-hydroxy-2-oxoglutarate aldolase: D1815_01015, D1815_13840, D1815_18580.
- D-Ribose 5-phosphate <=> 5-Phospho-alpha-D-ribose 1-diphosphate. ATP + D-Ribose 5-phosphate <=> AMP + 5-Phospho-alpha-D-ribose 1-diphosphate (R01049, EC 2.7.6.1). Catalysed by ribose-phosphate pyrophosphokinase: D1815_09860, D1815_18515.
- 2-Dehydro-3-deoxy-D-gluconate => 2-Dehydro-3-deoxy-6-phospho-D-gluconate. ATP + 2-Dehydro-3-deoxy-D-gluconate <=> ADP + 2-Dehydro-3-deoxy-6-phospho-D-gluconate (R01541, EC 2.7.1.45). Catalysed by 2-dehydro-3-deoxygluconokinase: D1815_01020, D1815_13835, D1815_18585.
- D-Fructose 1,6-bisphosphate => D-Fructose 6-phosphate. D-Fructose 1,6-bisphosphate + H2O <=> D-Fructose 6-phosphate + Orthophosphate (R00762, EC 3.1.3.11). Catalysed by fructose-1,6-bisphosphatase I: D1815_18350.
- alpha-D-Glucose 6-phosphate <=> beta-D-Fructose 6-phosphate (R02740, EC 5.3.1.9). Catalysed by glucose-6-phosphate isomerase: D1815_15525.
- alpha-D-Ribose 1-phosphate <=> D-Ribose 5-phosphate (R01057, EC 5.4.2.2). Catalysed by phosphoglucomutase: D1815_00795.
- 2-Deoxy-D-ribose 5-phosphate <=> D-Glyceraldehyde 3-phosphate. 2-Deoxy-D-ribose 5-phosphate <=> D-Glyceraldehyde 3-phosphate + Acetaldehyde (R01066, EC 4.1.2.4). Catalysed by deoxyribose-phosphate aldolase: deoC (D1815_21515).

[Modules complete in this genome]
- PRPP biosynthesis, ribose-5P => PRPP (M00005)
- Pentose phosphate pathway, non-oxidative phase, fructose-6P => ribose-5P (M00007)
